Starch and sucrose metabolism in Pseudoflavonifractor capillosus ATCC 29799
Subsystem of 411467.62 (emmamglass/ProbioticsAndWomensHealth), a genome-scale metabolic model of Pseudoflavonifractor capillosus ATCC 29799. It holds 8 reactions and 25 genes.
The model file names no subsystems; reactions are grouped by the subsystem or pathway that their identifiers have in BiGG, VMH, KEGG or MetaCyc, so a group may be only a fragment of its pathway.
Identifiers like coh:EAV92_14680 are KEGG genes, often of other species, which seem to stand in for this genome's matching genes.

reaction | equation | compartment | EC | gene rule | PMID
D-Glucoside glucohydrolase | D-Glucoside + H2O <=> D-Glucose + ROH | cytosol | 3.2.1.21 | coh:EAV92_14680 or bde:BDP_2213 or pxv:FXF36_06520 or paee:R70331_07820 or axl:AXY_22880 or pxv:FXF36_10090 or axl:AXY_22780 or rob:CK5_19830 or noa:BKM31_32915 or bde:BDP_1676 or fpa:FPR_09740 or plen:EIM92_22790 or rgn:RGna_06115 or ibu:IB211_00778c | -
Cellobiose Glucohydrolase | CELB + H2O <=> 2 beta-D-Glucose | cytosol | 3.2.1.21 | coh:EAV92_14680 or bde:BDP_2213 or pxv:FXF36_06520 or paee:R70331_07820 or axl:AXY_22880 or pxv:FXF36_10090 or axl:AXY_22780 or rob:CK5_19830 or noa:BKM31_32915 or bde:BDP_1676 or fpa:FPR_09740 or plen:EIM92_22790 or rgn:RGna_06115 or ibu:IB211_00778c | -
Adenosine Diphosphate Glucose Pyrophosphorylase | Glucose-1-phosphate + ATP => ADPglucose + PPi | cytosol | 2.7.7.27 | ibu:IB211_02930c or fpla:A4U99_04255 | -
R06212 | Sucrose + Protein N-pros-phosphohistidine <=> 6-Phosphosucrose + Protein histidine | cytosol | 2.7.1.69 | fpr:FP2_28580 | -
rxn11965 | TRHL + Protein N-pros-phosphohistidine <=> Trehalose 6-phosphate + Protein histidine | cytosol | 2.7.1.69 | erb:A4V01_02415 or bpo:BP951000_1914 | -
Alpha,Alpha-Trehalose-6-Phosphate Phosphoglucohydrolase | H2O + Trehalose 6-phosphate <=> ALPHA-D-GLUCOSE + 6-O-phosphonato-alpha-D-glucopyranose | cytosol | 3.2.1.122 | cpe:CPE0562 | -
Protein-N(pai)-phosphohistidine:sugar N(pai)-phosphotransferase | Maltose + Protein N-pros-phosphohistidine <=> maltose-6-phosphate + Protein histidine | cytosol | 2.7.1.69 | bpo:BP951000_1914 | -
1,4-alpha-D-Glucan:orthophosphate alpha-D-glucosyltransferase | Amylose + Glucose-1-phosphate <=> Starch + Phosphate | cytosol | 2.4.1.1 | ibu:IB211_02926c or pfu:PF1108 or fpla:A4U99_07540 or theu:HPC62_18380 or paea:R70723_09840 | -

Genes: coh:EAV92_14680, bde:BDP_2213, pxv:FXF36_06520, paee:R70331_07820, axl:AXY_22880, pxv:FXF36_10090, axl:AXY_22780, rob:CK5_19830, noa:BKM31_32915, bde:BDP_1676, fpa:FPR_09740, plen:EIM92_22790, rgn:RGna_06115, ibu:IB211_00778c, ibu:IB211_02930c, fpla:A4U99_04255, fpr:FP2_28580, ibu:IB211_02926c, pfu:PF1108, fpla:A4U99_07540, theu:HPC62_18380, paea:R70723_09840, erb:A4V01_02415, bpo:BP951000_1914, cpe:CPE0562